# Biosynthesis of amino acids - Psilocybe cubensis (magic mushroom)
KEGG pathway pcub01230
Organism: Psilocybe cubensis (magic mushroom) (Eukaryotes > Fungi > Basidiomycetes > Agaricomycetes)
Derived from the reference map by orthology, which does not show that the pathway is active here.
Only part of this genome's gene assignments is listed here.
Class: Pathway map

Valine/isoleucine biosynthesis, pyruvate => valine / 2-oxobutanoate => isoleucine (module M00019, complete in this genome)
(1) Pyruvate => (S)-2-Acetolactate. (S)-2-Acetolactate + CO2 <=> 2 Pyruvate (R00226, EC 2.2.1.6). Catalysed by acetolactate synthase I/II/III large subunit: JR316_0003955; acetolactate synthase I/III small subunit: JR316_0002181.
(2) (S)-2-Acetolactate <=> 3-Hydroxy-3-methyl-2-oxobutanoic acid (R05071, EC 1.1.1.86). Catalysed by ketol-acid reductoisomerase: JR316_0001809, JR316_0006220.
(3) 3-Hydroxy-3-methyl-2-oxobutanoic acid => (R)-2,3-Dihydroxy-3-methylbutanoate. (R)-2,3-Dihydroxy-3-methylbutanoate + NADP+ <=> 3-Hydroxy-3-methyl-2-oxobutanoic acid + NADPH + H+ (R04440, EC 1.1.1.86). Catalysed by ketol-acid reductoisomerase: JR316_0001809, JR316_0006220.
Alternative to steps 2-3: (S)-2-Acetolactate => (R)-2,3-Dihydroxy-3-methylbutanoate. (R)-2,3-Dihydroxy-3-methylbutanoate + NADP+ <=> (S)-2-Acetolactate + NADPH + H+ (R04439, EC 1.1.1.86). Catalysed by ketol-acid reductoisomerase: JR316_0001809, JR316_0006220.
(4) (R)-2,3-Dihydroxy-3-methylbutanoate => 3-Methyl-2-oxobutanoic acid. (R)-2,3-Dihydroxy-3-methylbutanoate <=> 3-Methyl-2-oxobutanoic acid + H2O (R04441, EC 4.2.1.9). Catalysed by dihydroxy-acid dehydratase: JR316_0002001, JR316_0007003.
(5) 3-Methyl-2-oxobutanoic acid <=> L-Valine. L-Valine + 2-Oxoglutarate <=> 3-Methyl-2-oxobutanoic acid + L-Glutamate (R01214, EC 2.6.1.42). Catalysed by branched-chain amino acid aminotransferase: JR316_0001232, JR316_0001473.
(6) New starting compound: 2-Oxobutanoate => (S)-2-Aceto-2-hydroxybutanoate. Pyruvate + 2-Oxobutanoate <=> (S)-2-Aceto-2-hydroxybutanoate + CO2 (R08648, EC 2.2.1.6). Catalysed by acetolactate synthase I/II/III large subunit: JR316_0003955; acetolactate synthase I/III small subunit: JR316_0002181.
(7) (S)-2-Aceto-2-hydroxybutanoate <=> (R)-3-Hydroxy-3-methyl-2-oxopentanoate (R05069, EC 1.1.1.86). Catalysed by ketol-acid reductoisomerase: JR316_0001809, JR316_0006220.
(8) (R)-3-Hydroxy-3-methyl-2-oxopentanoate => (R)-2,3-Dihydroxy-3-methylpentanoate. (R)-2,3-Dihydroxy-3-methylpentanoate + NADP+ <=> (R)-3-Hydroxy-3-methyl-2-oxopentanoate + NADPH + H+ (R05068, EC 1.1.1.86). Catalysed by ketol-acid reductoisomerase: JR316_0001809, JR316_0006220.
(9) (R)-2,3-Dihydroxy-3-methylpentanoate => (S)-3-Methyl-2-oxopentanoic acid. (R)-2,3-Dihydroxy-3-methylpentanoate <=> (S)-3-Methyl-2-oxopentanoic acid + H2O (R05070, EC 4.2.1.9). Catalysed by dihydroxy-acid dehydratase: JR316_0002001, JR316_0007003.
(10) (S)-3-Methyl-2-oxopentanoic acid <=> L-Isoleucine. L-Isoleucine + 2-Oxoglutarate <=> (S)-3-Methyl-2-oxopentanoic acid + L-Glutamate (R02199, EC 2.6.1.42). Catalysed by branched-chain amino acid aminotransferase: JR316_0001232, JR316_0001473.

Shikimate pathway, phosphoenolpyruvate + erythrose-4P => chorismate (module M00022, complete in this genome)
(1) Phosphoenolpyruvate + D-Erythrose 4-phosphate => 2-Dehydro-3-deoxy-D-arabino-heptonate 7-phosphate. Phosphoenolpyruvate + D-Erythrose 4-phosphate + H2O <=> 2-Dehydro-3-deoxy-D-arabino-heptonate 7-phosphate + Orthophosphate (R01826, EC 2.5.1.54). Catalysed by 3-deoxy-7-phosphoheptulonate synthase: JR316_0002800, JR316_0007047, JR316_0010927.
(2) 2-Dehydro-3-deoxy-D-arabino-heptonate 7-phosphate => 3-Dehydroquinate. 2-Dehydro-3-deoxy-D-arabino-heptonate 7-phosphate <=> 3-Dehydroquinate + Orthophosphate (R03083, EC 4.2.3.4). Catalysed by pentafunctional AROM polypeptide: JR316_0011555.
(3) 3-Dehydroquinate => 3-Dehydroshikimate. 3-Dehydroquinate <=> 3-Dehydroshikimate + H2O (R03084, EC 4.2.1.10). Catalysed by pentafunctional AROM polypeptide: JR316_0011555.
(4) 3-Dehydroshikimate => Shikimate. Shikimate + NADP+ <=> 3-Dehydroshikimate + NADPH + H+ (R02413, EC 1.1.1.25). Catalysed by pentafunctional AROM polypeptide: JR316_0011555.
(5) Shikimate => Shikimate 3-phosphate. ATP + Shikimate <=> ADP + Shikimate 3-phosphate (R02412, EC 2.7.1.71). Catalysed by pentafunctional AROM polypeptide: JR316_0011555.
(6) Shikimate 3-phosphate => 5-O-(1-Carboxyvinyl)-3-phosphoshikimate. Phosphoenolpyruvate + Shikimate 3-phosphate <=> Orthophosphate + 5-O-(1-Carboxyvinyl)-3-phosphoshikimate (R03460, EC 2.5.1.19). Catalysed by pentafunctional AROM polypeptide: JR316_0011555.
(7) 5-O-(1-Carboxyvinyl)-3-phosphoshikimate => Chorismate. 5-O-(1-Carboxyvinyl)-3-phosphoshikimate <=> Chorismate + Orthophosphate (R01714, EC 4.2.3.5). Catalysed by chorismate synthase: JR316_0000785.

Tryptophan biosynthesis, chorismate => tryptophan (module M00023, complete in this genome)
(1) Chorismate => Anthranilate. Chorismate + Ammonia <=> Anthranilate + Pyruvate + H2O (R00985, EC 4.1.3.27). Catalysed by anthranilate synthase component I: JR316_0003525; anthranilate synthase / indole-3-glycerol phosphate synthase / phosphoribosylanthranilate isomerase: JR316_0002065. Alternatively: Chorismate + L-Glutamine <=> Anthranilate + Pyruvate + L-Glutamate (R00986, EC 4.1.3.27). Catalysed by anthranilate synthase component I: JR316_0003525; anthranilate synthase / indole-3-glycerol phosphate synthase / phosphoribosylanthranilate isomerase: JR316_0002065.
(2) Anthranilate => N-(5-Phospho-D-ribosyl)anthranilate. N-(5-Phospho-D-ribosyl)anthranilate + Diphosphate <=> Anthranilate + 5-Phospho-alpha-D-ribose 1-diphosphate (R01073, EC 2.4.2.18). Catalysed by anthranilate phosphoribosyltransferase: JR316_0006989.
(3) N-(5-Phospho-D-ribosyl)anthranilate <=> 1-(2-Carboxyphenylamino)-1-deoxy-D-ribulose 5-phosphate (R03509, EC 5.3.1.24). Catalysed by anthranilate synthase / indole-3-glycerol phosphate synthase / phosphoribosylanthranilate isomerase: JR316_0002065.
(4) 1-(2-Carboxyphenylamino)-1-deoxy-D-ribulose 5-phosphate => Indoleglycerol phosphate. 1-(2-Carboxyphenylamino)-1-deoxy-D-ribulose 5-phosphate <=> Indoleglycerol phosphate + CO2 + H2O (R03508, EC 4.1.1.48). Catalysed by anthranilate synthase / indole-3-glycerol phosphate synthase / phosphoribosylanthranilate isomerase: JR316_0002065.
(5) Indoleglycerol phosphate => L-Tryptophan. L-Serine + Indoleglycerol phosphate <=> L-Tryptophan + D-Glyceraldehyde 3-phosphate + H2O (R02722, EC 4.2.1.20). Catalysed by tryptophan synthase: JR316_0003363.

Lysine biosynthesis, AAA pathway, 2-oxoglutarate => 2-aminoadipate => lysine (module M00030, complete in this genome)
(1) 2-Oxoglutarate + Acetyl-CoA => (R)-2-Hydroxybutane-1,2,4-tricarboxylate. Acetyl-CoA + H2O + 2-Oxoglutarate <=> (R)-2-Hydroxybutane-1,2,4-tricarboxylate + CoA (R00271, EC 2.3.3.14). Catalysed by homocitrate synthase: JR316_0006175.
(2) (R)-2-Hydroxybutane-1,2,4-tricarboxylate => (Z)-But-1-ene-1,2,4-tricarboxylate. Reaction R03444.
(3) (Z)-But-1-ene-1,2,4-tricarboxylate => Homoisocitrate. Homoisocitrate <=> (Z)-But-1-ene-1,2,4-tricarboxylate + H2O (R04371, EC 4.2.1.36). Catalysed by homoaconitate hydratase: JR316_0006214.
(4) Homoisocitrate => 2-Oxoadipate. Homoisocitrate + NAD+ <=> 2-Oxoadipate + CO2 + NADH + H+ (R01934, EC 1.1.1.87). Catalysed by homoisocitrate dehydrogenase: JR316_0004687.
(5) 2-Oxoadipate <=> L-2-Aminoadipate. L-2-Aminoadipate + 2-Oxoglutarate <=> 2-Oxoadipate + L-Glutamate (R01939, EC 2.6.1.39). Catalysed by aromatic amino acid aminotransferase I / 2-aminoadipate transaminase: JR316_0005155.
(6) L-2-Aminoadipate => L-2-Aminoadipate adenylate. L-2-Aminoadipate + ATP <=> L-2-Aminoadipate adenylate + Diphosphate (R03098, EC 1.2.1.95). Catalysed by L-2-aminoadipate reductase: JR316_0010008.
(7) L-2-Aminoadipate adenylate => alpha-Aminoadipoyl-S-acyl enzyme. L-2-Aminoadipate adenylate + Holo-Lys2 <=> alpha-Aminoadipoyl-S-acyl enzyme + AMP (R04863, EC 1.2.1.95). Catalysed by L-2-aminoadipate reductase: JR316_0010008.
(8) alpha-Aminoadipoyl-S-acyl enzyme => L-2-Aminoadipate 6-semialdehyde. alpha-Aminoadipoyl-S-acyl enzyme + NADPH + H+ <=> L-2-Aminoadipate 6-semialdehyde + Holo-Lys2 + NADP+ (R04390, EC 1.2.1.95). Catalysed by L-2-aminoadipate reductase: JR316_0010008.
(9) L-2-Aminoadipate 6-semialdehyde => N6-(L-1,3-Dicarboxypropyl)-L-lysine. N6-(L-1,3-Dicarboxypropyl)-L-lysine + NADP+ + H2O <=> L-Glutamate + L-2-Aminoadipate 6-semialdehyde + NADPH + H+ (R02315, EC 1.5.1.10). Catalysed by spermidine synthase / saccharopine dehydrogenase (NADP+, L-glutamate-forming): JR316_0012084.
(10) N6-(L-1,3-Dicarboxypropyl)-L-lysine => L-Lysine. N6-(L-1,3-Dicarboxypropyl)-L-lysine + NAD+ + H2O <=> L-Lysine + 2-Oxoglutarate + NADH + H+ (R00715, EC 1.5.1.7). Catalysed by saccharopine dehydrogenase (NAD+, L-lysine forming): JR316_0000810.

Glycolysis, core module involving three-carbon compounds (module M00002, complete in this genome)
(1) Glycerone phosphate <=> D-Glyceraldehyde 3-phosphate. D-Glyceraldehyde 3-phosphate <=> Glycerone phosphate (R01015, EC 5.3.1.1). Catalysed by triosephosphate isomerase (TIM): JR316_0011741.
(2) D-Glyceraldehyde 3-phosphate <=> 3-Phospho-D-glyceroyl phosphate. D-Glyceraldehyde 3-phosphate + Orthophosphate + NAD+ <=> 3-Phospho-D-glyceroyl phosphate + NADH + H+ (R01061, EC 1.2.1.12). Catalysed by glyceraldehyde 3-phosphate dehydrogenase (phosphorylating): JR316_0010851, JR316_0010852, JR316_0010853.
(3) 3-Phospho-D-glyceroyl phosphate <=> 3-Phospho-D-glycerate. ATP + 3-Phospho-D-glycerate <=> ADP + 3-Phospho-D-glyceroyl phosphate (R01512, EC 2.7.2.3). Catalysed by phosphoglycerate kinase: JR316_0003333.
(4) 3-Phospho-D-glycerate <=> 2-Phospho-D-glycerate. 2-Phospho-D-glycerate <=> 3-Phospho-D-glycerate (R01518, EC 5.4.2.12). Catalysed by 2,3-bisphosphoglycerate-independent phosphoglycerate mutase: JR316_0007656.
(5) 2-Phospho-D-glycerate <=> Phosphoenolpyruvate. 2-Phospho-D-glycerate <=> Phosphoenolpyruvate + H2O (R00658, EC 4.2.1.11). Catalysed by enolase 1/2/3: JR316_0000518, JR316_0000519.
(6) Phosphoenolpyruvate => Pyruvate. ATP + Pyruvate <=> ADP + Phosphoenolpyruvate (R00200, EC 2.7.1.40). Catalysed by pyruvate kinase: JR316_0001110.

Threonine biosynthesis, aspartate => homoserine => threonine (module M00018, complete in this genome)
(1) L-Aspartate => 4-Phospho-L-aspartate. ATP + L-Aspartate <=> ADP + 4-Phospho-L-aspartate (R00480, EC 2.7.2.4). Catalysed by aspartate kinase: JR316_0009698.
(2) 4-Phospho-L-aspartate => L-Aspartate 4-semialdehyde. L-Aspartate 4-semialdehyde + Orthophosphate + NADP+ <=> 4-Phospho-L-aspartate + NADPH + H+ (R02291, EC 1.2.1.11). Catalysed by aspartate-semialdehyde dehydrogenase: JR316_0004276.
(3) L-Aspartate 4-semialdehyde => L-Homoserine. L-Homoserine + NAD+ <=> L-Aspartate 4-semialdehyde + NADH + H+ (R01773, EC 1.1.1.3). Catalysed by homoserine dehydrogenase: JR316_0009027. Alternatively: L-Homoserine + NADP+ <=> L-Aspartate 4-semialdehyde + NADPH + H+ (R01775, EC 1.1.1.3). Catalysed by homoserine dehydrogenase: JR316_0009027.
(4) L-Homoserine => O-Phospho-L-homoserine. ATP + L-Homoserine <=> ADP + O-Phospho-L-homoserine (R01771, EC 2.7.1.39). Catalysed by homoserine kinase: JR316_0000727.
(5) O-Phospho-L-homoserine => L-Threonine. O-Phospho-L-homoserine + H2O <=> L-Threonine + Orthophosphate (R01466, EC 4.2.3.1). Catalysed by threonine synthase: JR316_0013260.

Ornithine biosynthesis, glutamate => ornithine (module M00028, complete in this genome)
(1) L-Glutamate => N-Acetyl-L-glutamate. Acetyl-CoA + L-Glutamate <=> CoA + N-Acetyl-L-glutamate (R00259, EC 2.3.1.1). Catalysed by glutamate N-acetyltransferase / amino-acid N-acetyltransferase: JR316_0008462.
(2) N-Acetyl-L-glutamate => N-Acetyl-L-glutamate 5-phosphate. ATP + N-Acetyl-L-glutamate <=> ADP + N-Acetyl-L-glutamate 5-phosphate (R02649, EC 2.7.2.8). Catalysed by N-acetyl-gamma-glutamyl-phosphate reductase / acetylglutamate kinase: JR316_0011690.
(3) N-Acetyl-L-glutamate 5-phosphate => N-Acetyl-L-glutamate 5-semialdehyde. N-Acetyl-L-glutamate 5-semialdehyde + Orthophosphate + NADP+ <=> N-Acetyl-L-glutamate 5-phosphate + NADPH + H+ (R03443, EC 1.2.1.38). Catalysed by N-acetyl-gamma-glutamyl-phosphate reductase / acetylglutamate kinase: JR316_0011690.
(4) N-Acetyl-L-glutamate 5-semialdehyde => N-Acetylornithine. N-Acetylornithine + 2-Oxoglutarate <=> N-Acetyl-L-glutamate 5-semialdehyde + L-Glutamate (R02283, EC 2.6.1.11). Catalysed by acetylornithine aminotransferase: JR316_0004694.
(5) N-Acetylornithine => L-Ornithine. N-Acetylornithine + L-Glutamate <=> L-Ornithine + N-Acetyl-L-glutamate (R02282, EC 2.3.1.35). Catalysed by glutamate N-acetyltransferase / amino-acid N-acetyltransferase: JR316_0008462.

Pentose phosphate pathway, non-oxidative phase, fructose-6P => ribose-5P (module M00007, complete in this genome)
(1) D-Fructose 6-phosphate + D-Glyceraldehyde 3-phosphate <=> D-Erythrose 4-phosphate + D-Xylulose 5-phosphate (R01067, EC 2.2.1.1). Catalysed by transketolase: JR316_0003216.
(2) D-Erythrose 4-phosphate + D-Fructose 6-phosphate <=> Sedoheptulose 7-phosphate + D-Glyceraldehyde 3-phosphate. Sedoheptulose 7-phosphate + D-Glyceraldehyde 3-phosphate <=> D-Erythrose 4-phosphate + D-Fructose 6-phosphate (R08575, EC 2.2.1.2). Catalysed by transaldolase: JR316_0011695.
(3) Sedoheptulose 7-phosphate + D-Glyceraldehyde 3-phosphate <=> D-Ribose 5-phosphate + D-Xylulose 5-phosphate (R01641, EC 2.2.1.1). Catalysed by transketolase: JR316_0003216.
(4) D-Xylulose 5-phosphate <=> D-Ribulose 5-phosphate. D-Ribulose 5-phosphate <=> D-Xylulose 5-phosphate (R01529, EC 5.1.3.1). Catalysed by ribulose-phosphate 3-epimerase: JR316_0001108.
(5) D-Ribulose 5-phosphate <=> D-Ribose 5-phosphate. D-Ribose 5-phosphate <=> D-Ribulose 5-phosphate (R01056, EC 5.3.1.6). Catalysed by ribose 5-phosphate isomerase A: JR316_0011556.

Citrate cycle, first carbon oxidation, oxaloacetate => 2-oxoglutarate (module M00010, complete in this genome)
(1) Oxaloacetate + Acetyl-CoA => Citrate. Citrate + CoA <=> Acetyl-CoA + H2O + Oxaloacetate (R00351, EC 2.3.3.1, 2.3.3.5). Catalysed by citrate synthase: JR316_0003822, JR316_0005942, JR316_0006059.
(2) Citrate => Isocitrate. Citrate <=> cis-Aconitate + H2O (R01325, EC 4.2.1.3). Catalysed by aconitate hydratase: JR316_0011575. Then: Isocitrate <=> cis-Aconitate + H2O (R01900, EC 4.2.1.3). Catalysed by aconitate hydratase: JR316_0011575. Alternatively: Citrate <=> Isocitrate (R01324, EC 4.2.1.3). Catalysed by aconitate hydratase: JR316_0011575.
(3) Isocitrate => 2-Oxoglutarate. Isocitrate + NADP+ <=> Oxalosuccinate + NADPH + H+ (R01899, EC 1.1.1.42). Catalysed by isocitrate dehydrogenase: JR316_0013143. Then: Oxalosuccinate <=> 2-Oxoglutarate + CO2 (R00268, EC 1.1.1.42). Catalysed by isocitrate dehydrogenase: JR316_0013143. Alternatively: Isocitrate + NADP+ <=> 2-Oxoglutarate + CO2 + NADPH + H+ (R00267, EC 1.1.1.42). Catalysed by isocitrate dehydrogenase: JR316_0013143. Alternatively: Isocitrate + NAD+ <=> 2-Oxoglutarate + CO2 + NADH + H+ (R00709, EC 1.1.1.41). Catalysed by isocitrate dehydrogenase (NAD+): JR316_0004806, JR316_0004823.

Tyrosine biosynthesis, chorismate => HPP => tyrosine (module M00025, complete in this genome)
(1) Chorismate <=> Prephenate (R01715, EC 5.4.99.5). Catalysed by chorismate mutase: JR316_0006999.
(2) Prephenate => 3-(4-Hydroxyphenyl)pyruvate. Prephenate + NADP+ <=> 3-(4-Hydroxyphenyl)pyruvate + CO2 + NADPH + H+ (R01730, EC 1.3.1.13). Catalysed by prephenate dehydrogenase (NADP+): JR316_0012796, JR316_0012800.
(3) 3-(4-Hydroxyphenyl)pyruvate => L-Tyrosine. L-Tyrosine + 2-Oxoglutarate <=> 3-(4-Hydroxyphenyl)pyruvate + L-Glutamate (R00734, EC 2.6.1.1, 2.6.1.5, 2.6.1.57, 2.6.1.9). Catalysed by histidinol-phosphate aminotransferase: JR316_0009981; aromatic amino acid aminotransferase I / 2-aminoadipate transaminase: JR316_0005155; aspartate aminotransferase, cytoplasmic: JR316_0003721; aspartate aminotransferase, mitochondrial: JR316_0000950.

Proline biosynthesis, glutamate => proline (module M00015, complete in this genome)
(1) L-Glutamate => L-Glutamyl 5-phosphate. ATP + L-Glutamate <=> ADP + L-Glutamyl 5-phosphate (R00239, EC 2.7.2.11). Catalysed by glutamate 5-kinase: JR316_0003064, JR316_0003067, JR316_0003069.
(2) L-Glutamyl 5-phosphate => L-Glutamate 5-semialdehyde. L-Glutamate 5-semialdehyde + Orthophosphate + NADP+ <=> L-Glutamyl 5-phosphate + NADPH + H+ (R03313, EC 1.2.1.41). Catalysed by glutamate-5-semialdehyde dehydrogenase: JR316_0008125.
(3) L-Glutamate 5-semialdehyde => (S)-1-Pyrroline-5-carboxylate. L-Glutamate 5-semialdehyde <=> (S)-1-Pyrroline-5-carboxylate + H2O (R03314). Non-enzymatic.
(4) (S)-1-Pyrroline-5-carboxylate => L-Proline. L-Proline + NADP+ <=> (S)-1-Pyrroline-5-carboxylate + NADPH + H+ (R01251, EC 1.5.1.2). Catalysed by pyrroline-5-carboxylate reductase: JR316_0003456.

Arginine biosynthesis, ornithine => arginine (module M00844, complete in this genome)
(1) Carbamoyl phosphate + L-Ornithine => L-Citrulline. Carbamoyl phosphate + L-Ornithine <=> Orthophosphate + L-Citrulline (R01398, EC 2.1.3.3). Catalysed by ornithine carbamoyltransferase: JR316_0010125, JR316_0012525.
(2) L-Citrulline + L-Aspartate => N-(L-Arginino)succinate. ATP + L-Citrulline + L-Aspartate <=> AMP + Diphosphate + N-(L-Arginino)succinate (R01954, EC 6.3.4.5). Catalysed by argininosuccinate synthase: JR316_0008287.
(3) N-(L-Arginino)succinate => L-Arginine + Fumarate. N-(L-Arginino)succinate <=> Fumarate + L-Arginine (R01086, EC 4.3.2.1). Catalysed by argininosuccinate lyase: JR316_0003724.

Cysteine biosynthesis, homocysteine + serine => cysteine (module M00338, complete in this genome)
(1) L-Serine + L-Homocysteine => L-Cystathionine. L-Serine + L-Homocysteine <=> L-Cystathionine + H2O (R01290, EC 4.2.1.22). Catalysed by cystathionine beta-synthase: JR316_0007978.
(2) L-Cystathionine => L-Cysteine. L-Cystathionine + H2O <=> L-Cysteine + Ammonia + 2-Oxobutanoate (R01001, EC 4.4.1.1). Catalysed by cystathionine gamma-lyase: JR316_0010297.

Methionine biosynthesis, aspartate => homoserine => methionine (module M00017, partly present)
(1) L-Aspartate => 4-Phospho-L-aspartate. Reaction R00480 (JR316_0009698), as in step 1 of module M00018.
(2) 4-Phospho-L-aspartate => L-Aspartate 4-semialdehyde. Reaction R02291 (JR316_0004276), as in step 2 of module M00018.
(3) L-Aspartate 4-semialdehyde => L-Homoserine. Reaction R01773 (JR316_0009027), as in step 3 of module M00018. Alternatively: Reaction R01775 (JR316_0009027), as in step 3 of module M00018.
(4) L-Homoserine => O-Succinyl-L-homoserine. Succinyl-CoA + L-Homoserine <=> CoA + O-Succinyl-L-homoserine (R01777, EC 2.3.1.46). Catalysed by homoserine O-acetyltransferase/O-succinyltransferase: JR316_0001465.
(5) O-Succinyl-L-homoserine => L-Cystathionine. O-Succinyl-L-homoserine + L-Cysteine <=> L-Cystathionine + Succinate (R03260, EC 2.5.1.48). Catalysed by cystathionine gamma-synthase: JR316_0009030.
(6) From the product of step 3: L-Homoserine => O-Phospho-L-homoserine. Reaction R01771 (JR316_0000727), as in step 4 of module M00018.
(7) O-Phospho-L-homoserine => L-Cystathionine. Reaction R13363.
(8) L-Cystathionine => L-Homocysteine. Reaction R01286.
(9) L-Homocysteine => L-Methionine. 5-Methyltetrahydropteroyltri-L-glutamate + L-Homocysteine <=> Tetrahydropteroyltri-L-glutamate + L-Methionine (R04405, EC 2.1.1.14). Catalysed by 5-methyltetrahydropteroyltriglutamate--homocysteine methyltransferase: JR316_0004663.

Histidine biosynthesis, PRPP => histidine (module M00026, partly present)
(1) 5-Phospho-alpha-D-ribose 1-diphosphate => 1-(5-Phospho-D-ribosyl)-ATP. 1-(5-Phospho-D-ribosyl)-ATP + Diphosphate <=> ATP + 5-Phospho-alpha-D-ribose 1-diphosphate (R01071, EC 2.4.2.17). Catalysed by ATP phosphoribosyltransferase: JR316_0006992.
(2) 1-(5-Phospho-D-ribosyl)-ATP => Phosphoribosyl-AMP. 1-(5-Phospho-D-ribosyl)-ATP + H2O <=> Phosphoribosyl-AMP + Diphosphate (R04035, EC 3.6.1.31). Catalysed by phosphoribosyl-ATP pyrophosphohydrolase / phosphoribosyl-AMP cyclohydrolase / histidinol dehydrogenase: JR316_0004818.
(3) Phosphoribosyl-AMP => 5-(5-Phospho-D-ribosylaminoformimino)-1-(5-phosphoribosyl)-imidazole-4-carboxamide. Phosphoribosyl-AMP + H2O <=> 5-(5-Phospho-D-ribosylaminoformimino)-1-(5-phosphoribosyl)-imidazole-4-carboxamide (R04037, EC 3.5.4.19). Catalysed by phosphoribosyl-ATP pyrophosphohydrolase / phosphoribosyl-AMP cyclohydrolase / histidinol dehydrogenase: JR316_0004818.
(4) 5-(5-Phospho-D-ribosylaminoformimino)-1-(5-phosphoribosyl)-imidazole-4-carboxamide => N-(5'-Phospho-D-1'-ribulosylformimino)-5-amino-1-(5''-phospho-D-ribosyl)-4-imidazolecarboxamide. Reaction R04640.
(5) N-(5'-Phospho-D-1'-ribulosylformimino)-5-amino-1-(5''-phospho-D-ribosyl)-4-imidazolecarboxamide => D-erythro-1-(Imidazol-4-yl)glycerol 3-phosphate. N-(5'-Phospho-D-1'-ribulosylformimino)-5-amino-1-(5''-phospho-D-ribosyl)-4-imidazolecarboxamide + L-Glutamine <=> D-erythro-1-(Imidazol-4-yl)glycerol 3-phosphate + 1-(5'-Phosphoribosyl)-5-amino-4-imidazolecarboxamide + L-Glutamate (R04558, EC 4.3.2.10). Catalysed by imidazole glycerol-phosphate synthase: JR316_0001065.
(6) D-erythro-1-(Imidazol-4-yl)glycerol 3-phosphate => 3-(Imidazol-4-yl)-2-oxopropyl phosphate. Reaction R03457.
(7) 3-(Imidazol-4-yl)-2-oxopropyl phosphate => L-Histidinol phosphate. L-Histidinol phosphate + 2-Oxoglutarate <=> 3-(Imidazol-4-yl)-2-oxopropyl phosphate + L-Glutamate (R03243, EC 2.6.1.9). Catalysed by histidinol-phosphate aminotransferase: JR316_0009981.
(8) L-Histidinol phosphate => L-Histidinol. Reaction R03013.
(9) L-Histidinol => L-Histidinal. L-Histidinol + NAD+ <=> L-Histidinal + NADH + H+ (R03012, EC 1.1.1.23). Catalysed by phosphoribosyl-ATP pyrophosphohydrolase / phosphoribosyl-AMP cyclohydrolase / histidinol dehydrogenase: JR316_0004818.
(10) L-Histidinal => L-Histidine. L-Histidinal + H2O + NAD+ <=> L-Histidine + NADH + H+ (R01163, EC 1.1.1.23). Catalysed by phosphoribosyl-ATP pyrophosphohydrolase / phosphoribosyl-AMP cyclohydrolase / histidinol dehydrogenase: JR316_0004818.

Serine biosynthesis, glycerate-3P => serine (module M00020, partly present)
(1) 3-Phospho-D-glycerate <=> 3-Phosphonooxypyruvate. 3-Phospho-D-glycerate + NAD+ <=> 3-Phosphonooxypyruvate + NADH + H+ (R01513, EC 1.1.1.95). Catalysed by D-3-phosphoglycerate dehydrogenase / 2-oxoglutarate reductase: JR316_0001064.
(2) 3-Phosphonooxypyruvate <=> O-Phospho-L-serine. O-Phospho-L-serine + 2-Oxoglutarate <=> 3-Phosphonooxypyruvate + L-Glutamate (R04173, EC 2.6.1.52). Catalysed by phosphoserine aminotransferase: JR316_0003481.
(3) O-Phospho-L-serine => L-Serine. Reaction R00582.

Formaldehyde assimilation, ribulose monophosphate pathway (module M00345, partly present)
(1) D-Ribulose 5-phosphate + Formaldehyde <=> D-arabino-Hex-3-ulose 6-phosphate. Reaction R05338.
(2) D-arabino-Hex-3-ulose 6-phosphate <=> D-Fructose 6-phosphate. Reaction R05339.
(3) D-Fructose 6-phosphate <=> D-Fructose 1,6-bisphosphate. ATP + D-Fructose 6-phosphate <=> ADP + D-Fructose 1,6-bisphosphate (R00756, EC 2.7.1.11). Catalysed by 6-phosphofructokinase 1: JR316_0005938.
(4) D-Fructose 1,6-bisphosphate <=> D-Glyceraldehyde 3-phosphate. D-Fructose 1,6-bisphosphate <=> Glycerone phosphate + D-Glyceraldehyde 3-phosphate (R01068, EC 4.1.2.13). Catalysed by fructose-bisphosphate aldolase, class II: JR316_0005274, JR316_0012365.

Further reactions
L-Methionine => S-Adenosyl-L-methionine. Orthophosphate + Diphosphate + S-Adenosyl-L-methionine <=> ATP + L-Methionine + H2O (R00177, EC 2.5.1.6). Catalysed by S-adenosylmethionine synthetase: JR316_0008903.
L-Arginine => L-Ornithine + Urea. L-Arginine + H2O <=> L-Ornithine + Urea (R00551, EC 3.5.3.1). Catalysed by arginase: JR316_0003426.
D-erythro-3-Methylmalate => 2-Oxobutanoate. 2-Oxobutanoate + CO2 + NADH + H+ <=> D-erythro-3-Methylmalate + NAD+ (R00994, EC 1.1.1.85). Catalysed by 3-isopropylmalate dehydrogenase: JR316_0004650.
Phenylpyruvate => L-Phenylalanine. L-Phenylalanine + 2-Oxoglutarate <=> Phenylpyruvate + L-Glutamate (R00694, EC 2.6.1.1, 2.6.1.5, 2.6.1.57, 2.6.1.9). Catalysed by histidinol-phosphate aminotransferase: JR316_0009981; aromatic amino acid aminotransferase I / 2-aminoadipate transaminase: JR316_0005155; aspartate aminotransferase, cytoplasmic: JR316_0003721; aspartate aminotransferase, mitochondrial: JR316_0000950.
O-Acetyl-L-serine + Hydrogen sulfide => L-Cysteine. O-Acetyl-L-serine + Hydrogen sulfide <=> L-Cysteine + Acetate (R00897, EC 2.5.1.47). Catalysed by cysteine synthase: JR316_0002252, JR316_0002435; O-acetylhomoserine/O-acetylserine sulfhydrylase: JR316_0012334.
D-Ribose 5-phosphate => 5-Phospho-alpha-D-ribose 1-diphosphate. ATP + D-Ribose 5-phosphate <=> AMP + 5-Phospho-alpha-D-ribose 1-diphosphate (R01049, EC 2.7.6.1). Catalysed by ribose-phosphate pyrophosphokinase: JR316_0001008.
3-Methyl-2-oxobutanoic acid => alpha-Isopropylmalate. alpha-Isopropylmalate + CoA <=> Acetyl-CoA + 3-Methyl-2-oxobutanoic acid + H2O (R01213, EC 2.3.3.13). Catalysed by 2-isopropylmalate synthase: JR316_0003412.
alpha-Isopropylmalate => (2R,3S)-3-Isopropylmalate. (2R,3S)-3-Isopropylmalate <=> alpha-Isopropylmalate (R10170, EC 4.2.1.33). Catalysed by 3-isopropylmalate dehydratase: JR316_0004972.
(2R,3S)-3-Isopropylmalate => 4-Methyl-2-oxopentanoate. (2R,3S)-3-Isopropylmalate + NAD+ <=> 4-Methyl-2-oxopentanoate + CO2 + NADH + H+ (R10052, EC 1.1.1.85). Catalysed by 3-isopropylmalate dehydrogenase: JR316_0004650.
L-Aspartate <=> Oxaloacetate. L-Aspartate + 2-Oxoglutarate <=> Oxaloacetate + L-Glutamate (R00355, EC 2.6.1.1). Catalysed by aspartate aminotransferase, cytoplasmic: JR316_0003721; aspartate aminotransferase, mitochondrial: JR316_0000950.
L-Aspartate => L-Asparagine. ATP + L-Aspartate + L-Glutamine + H2O <=> AMP + Diphosphate + L-Asparagine + L-Glutamate (R00578, EC 6.3.5.4). Catalysed by asparagine synthase (glutamine-hydrolysing): JR316_0003699.
L-Glutamate => L-Glutamine. ATP + L-Glutamate + Ammonia <=> ADP + Orthophosphate + L-Glutamine (R00253, EC 6.3.1.2). Catalysed by glutamine synthetase: JR316_0003857, JR316_0004827.
L-Threonine <=> Glycine. L-Threonine <=> Glycine + Acetaldehyde (R00751, EC 4.1.2.48). Catalysed by threonine aldolase: JR316_0001212, JR316_0001749.
Glycine <=> L-Serine. 5,10-Methylenetetrahydrofolate + Glycine + H2O <=> Tetrahydrofolate + L-Serine (R00945, EC 2.1.2.1). Catalysed by glycine hydroxymethyltransferase: JR316_0010226.
L-2-Aminoadipate => L-2-Aminoadipate 6-semialdehyde. L-2-Aminoadipate 6-semialdehyde + NADP+ + AMP + Diphosphate <=> L-2-Aminoadipate + NADPH + H+ + ATP (R11679, EC 1.2.1.95). Catalysed by L-2-aminoadipate reductase: JR316_0010008.
2-Oxoglutarate <=> L-Glutamate. L-Alanine + 2-Oxoglutarate <=> Pyruvate + L-Glutamate (R00258, EC 2.6.1.2). Catalysed by alanine transaminase: JR316_0013321.
(S)-1-Pyrroline-5-carboxylate => L-Proline. L-Proline + NAD+ <=> (S)-1-Pyrroline-5-carboxylate + NADH + H+ (R01248, EC 1.5.1.2). Catalysed by pyrroline-5-carboxylate reductase: JR316_0003456.
O-Phospho-L-serine => L-Cysteine. O-Phospho-L-serine + Hydrogen sulfide <=> L-Cysteine + Orthophosphate (R07274, EC 2.5.1.47). Catalysed by cysteine synthase: JR316_0002252, JR316_0002435.
L-Histidinol => L-Histidine. L-Histidinol + 2 NAD+ + H2O <=> L-Histidine + 2 NADH + 2 H+ (R01158, EC 1.1.1.23). Catalysed by phosphoribosyl-ATP pyrophosphohydrolase / phosphoribosyl-AMP cyclohydrolase / histidinol dehydrogenase: JR316_0004818.
L-Leucine <=> 4-Methyl-2-oxopentanoate. L-Leucine + 2-Oxoglutarate <=> 4-Methyl-2-oxopentanoate + L-Glutamate (R01090, EC 2.6.1.42). Catalysed by branched-chain amino acid aminotransferase: JR316_0001232, JR316_0001473.

Other genes on the map
JR316_0003626: glutamate synthase [NADH] [K00264; EC 1.4.1.14]

Modules complete in this genome
Valine/isoleucine biosynthesis, pyruvate => valine / 2-oxobutanoate => isoleucine (M00019)
Shikimate pathway, phosphoenolpyruvate + erythrose-4P => chorismate (M00022)
Tryptophan biosynthesis, chorismate => tryptophan (M00023)
Tyrosine biosynthesis, chorismate => HPP => tyrosine (M00025)
Ornithine biosynthesis, glutamate => ornithine (M00028)
Lysine biosynthesis, AAA pathway, 2-oxoglutarate => 2-aminoadipate => lysine (M00030)
Cysteine biosynthesis, homocysteine + serine => cysteine (M00338)
Citrate cycle, first carbon oxidation, oxaloacetate => 2-oxoglutarate (M00010)
Glycolysis, core module involving three-carbon compounds (M00002)
PRPP biosynthesis, ribose-5P => PRPP (M00005)
Lysine biosynthesis, 2-oxoglutarate => 2-oxoadipate (M00433)
Pentose phosphate pathway, non-oxidative phase, fructose-6P => ribose-5P (M00007)
Proline biosynthesis, glutamate => proline (M00015)
Threonine biosynthesis, aspartate => homoserine => threonine (M00018)
Isoleucine biosynthesis, threonine => 2-oxobutanoate => isoleucine (M00570)
Leucine biosynthesis, 2-oxoisovalerate => 2-oxoisocaproate (M00432)
Arginine biosynthesis, ornithine => arginine (M00844)
